A KEGG organism pathway
Organism: Mycoavidus cysteinexigens (Prokaryotes > Bacteria > Betaproteobacteria > Mycoavidus) (part 1 of 2)
The steps and any description are KEGG's general ones. This genome's genes are matched to them by orthology.

Reaction sequence 1:
1) Pyruvate <=> (S)-2-Acetolactate. (S)-2-Acetolactate + CO2 <=> 2 Pyruvate (R00226, EC 2.2.1.6). Catalysed by acetolactate synthase I/II/III large subunit: MCB1EB_1115; acetolactate synthase I/III small subunit: MCB1EB_1114.
2) (S)-2-Acetolactate <=> 3-Hydroxy-3-methyl-2-oxobutanoic acid (R05071, EC 1.1.1.86). Catalysed by ketol-acid reductoisomerase: MCB1EB_1113.
3) 3-Hydroxy-3-methyl-2-oxobutanoic acid <=> (R)-2,3-Dihydroxy-3-methylbutanoate. (R)-2,3-Dihydroxy-3-methylbutanoate + NADP+ <=> 3-Hydroxy-3-methyl-2-oxobutanoic acid + NADPH + H+ (R04440, EC 1.1.1.86). Catalysed by ketol-acid reductoisomerase: MCB1EB_1113.
- Alternative to steps 2-3: (S)-2-Acetolactate => (R)-2,3-Dihydroxy-3-methylbutanoate. (R)-2,3-Dihydroxy-3-methylbutanoate + NADP+ <=> (S)-2-Acetolactate + NADPH + H+ (R04439, EC 1.1.1.86). Catalysed by ketol-acid reductoisomerase: MCB1EB_1113.
4) (R)-2,3-Dihydroxy-3-methylbutanoate <=> 3-Methyl-2-oxobutanoic acid. (R)-2,3-Dihydroxy-3-methylbutanoate <=> 3-Methyl-2-oxobutanoic acid + H2O (R04441, EC 4.2.1.9). Catalysed by dihydroxy-acid dehydratase: MCB1EB_1338.
5) 3-Methyl-2-oxobutanoic acid <=> L-Valine. L-Valine + 2-Oxoglutarate <=> 3-Methyl-2-oxobutanoic acid + L-Glutamate (R01214, EC 2.6.1.42). Catalysed by branched-chain amino acid aminotransferase: MCB1EB_1971.
6) New starting compound: 2-Oxobutanoate <=> (S)-2-Aceto-2-hydroxybutanoate. Pyruvate + 2-Oxobutanoate <=> (S)-2-Aceto-2-hydroxybutanoate + CO2 (R08648, EC 2.2.1.6). Catalysed by acetolactate synthase I/II/III large subunit: MCB1EB_1115; acetolactate synthase I/III small subunit: MCB1EB_1114.
7) (S)-2-Aceto-2-hydroxybutanoate <=> (R)-3-Hydroxy-3-methyl-2-oxopentanoate (R05069, EC 1.1.1.86). Catalysed by ketol-acid reductoisomerase: MCB1EB_1113.
8) (R)-3-Hydroxy-3-methyl-2-oxopentanoate <=> (R)-2,3-Dihydroxy-3-methylpentanoate. (R)-2,3-Dihydroxy-3-methylpentanoate + NADP+ <=> (R)-3-Hydroxy-3-methyl-2-oxopentanoate + NADPH + H+ (R05068, EC 1.1.1.86). Catalysed by ketol-acid reductoisomerase: MCB1EB_1113.
9) (R)-2,3-Dihydroxy-3-methylpentanoate <=> (S)-3-Methyl-2-oxopentanoic acid. (R)-2,3-Dihydroxy-3-methylpentanoate <=> (S)-3-Methyl-2-oxopentanoic acid + H2O (R05070, EC 4.2.1.9). Catalysed by dihydroxy-acid dehydratase: MCB1EB_1338.
10) (S)-3-Methyl-2-oxopentanoic acid <=> L-Isoleucine. L-Isoleucine + 2-Oxoglutarate <=> (S)-3-Methyl-2-oxopentanoic acid + L-Glutamate (R02199, EC 2.6.1.42). Catalysed by branched-chain amino acid aminotransferase: MCB1EB_1971.

Reaction sequence 2 (genes listed for only part of it):
1) 5-Phospho-alpha-D-ribose 1-diphosphate <=> 1-(5-Phospho-D-ribosyl)-ATP. 1-(5-Phospho-D-ribosyl)-ATP + Diphosphate <=> ATP + 5-Phospho-alpha-D-ribose 1-diphosphate (R01071, EC 2.4.2.17). Catalysed by ATP phosphoribosyltransferase: MCB1EB_0289; ATP phosphoribosyltransferase regulatory subunit: MCB1EB_0741.
2) 1-(5-Phospho-D-ribosyl)-ATP <=> Phosphoribosyl-AMP. 1-(5-Phospho-D-ribosyl)-ATP + H2O <=> Phosphoribosyl-AMP + Diphosphate (R04035, EC 3.6.1.31). Catalysed by phosphoribosyl-ATP pyrophosphohydrolase: MCB1EB_0297.
3) Phosphoribosyl-AMP <=> 5-(5-Phospho-D-ribosylaminoformimino)-1-(5-phosphoribosyl)-imidazole-4-carboxamide. Phosphoribosyl-AMP + H2O <=> 5-(5-Phospho-D-ribosylaminoformimino)-1-(5-phosphoribosyl)-imidazole-4-carboxamide (R04037, EC 3.5.4.19). Catalysed by phosphoribosyl-AMP cyclohydrolase: MCB1EB_0296.
4) 5-(5-Phospho-D-ribosylaminoformimino)-1-(5-phosphoribosyl)-imidazole-4-carboxamide <=> N-(5'-Phospho-D-1'-ribulosylformimino)-5-amino-1-(5''-phospho-D-ribosyl)-4-imidazolecarboxamide (R04640, EC 5.3.1.16). Catalysed by phosphoribosylformimino-5-aminoimidazole carboxamide ribotide isomerase: MCB1EB_0294.
5) N-(5'-Phospho-D-1'-ribulosylformimino)-5-amino-1-(5''-phospho-D-ribosyl)-4-imidazolecarboxamide <=> D-erythro-1-(Imidazol-4-yl)glycerol 3-phosphate. N-(5'-Phospho-D-1'-ribulosylformimino)-5-amino-1-(5''-phospho-D-ribosyl)-4-imidazolecarboxamide + L-Glutamine <=> D-erythro-1-(Imidazol-4-yl)glycerol 3-phosphate + 1-(5'-Phosphoribosyl)-5-amino-4-imidazolecarboxamide + L-Glutamate (R04558, EC 4.3.2.10). Catalysed by imidazole glycerol-phosphate synthase subunit HisF: MCB1EB_0295; imidazole glycerol-phosphate synthase subunit HisH: MCB1EB_0293.
6) D-erythro-1-(Imidazol-4-yl)glycerol 3-phosphate <=> 3-(Imidazol-4-yl)-2-oxopropyl phosphate. D-erythro-1-(Imidazol-4-yl)glycerol 3-phosphate <=> 3-(Imidazol-4-yl)-2-oxopropyl phosphate + H2O (R03457, EC 4.2.1.19). Catalysed by imidazoleglycerol-phosphate dehydratase: MCB1EB_0292.
7) 3-(Imidazol-4-yl)-2-oxopropyl phosphate <=> L-Histidinol phosphate. L-Histidinol phosphate + 2-Oxoglutarate <=> 3-(Imidazol-4-yl)-2-oxopropyl phosphate + L-Glutamate (R03243, EC 2.6.1.9). Catalysed by histidinol-phosphate aminotransferase: MCB1EB_0291.
8) L-Histidinol phosphate <=> L-Histidinol. Reaction R03013. No gene is listed for this step.
9) L-Histidinol <=> L-Histidinal. L-Histidinol + NAD+ <=> L-Histidinal + NADH + H+ (R03012, EC 1.1.1.23). Catalysed by histidinol dehydrogenase: MCB1EB_0290.
10) L-Histidinal <=> L-Histidine. L-Histidinal + H2O + NAD+ <=> L-Histidine + NADH + H+ (R01163, EC 1.1.1.23). Catalysed by histidinol dehydrogenase: MCB1EB_0290.

Reaction sequence 3:
1) Chorismate <=> 4-Hydroxybenzoate. 4-Hydroxybenzoate + Pyruvate <=> Chorismate (R01302, EC 4.1.3.40). Catalysed by chorismate lyase: MCB1EB_0705.
2) 4-Hydroxybenzoate + all-trans-Polyprenyl diphosphate <=> 4-Hydroxy-3-polyprenylbenzoate. all-trans-Polyprenyl diphosphate + 4-Hydroxybenzoate <=> 4-Hydroxy-3-polyprenylbenzoate + Diphosphate (R05000, EC 2.5.1.39). Catalysed by 4-hydroxybenzoate polyprenyltransferase: MCB1EB_0099.
3) 4-Hydroxy-3-polyprenylbenzoate <=> 2-Polyprenylphenol. 2-Polyprenylphenol + CO2 <=> 4-Hydroxy-3-polyprenylbenzoate (R04985, EC 4.1.1.98). Catalysed by 4-hydroxy-3-polyprenylbenzoate decarboxylase: MCB1EB_0146; flavin prenyltransferase: MCB1EB_0376.
4) 2-Polyprenylphenol <=> 2-Polyprenyl-6-hydroxyphenol. 2-Polyprenylphenol + NADPH + H+ + Oxygen <=> 2-Polyprenyl-6-hydroxyphenol + NADP+ + H2O (R08768, EC 1.14.13.240). Catalysed by 2-polyprenylphenol 6-hydroxylase: MCB1EB_0342.
5) 2-Polyprenyl-6-hydroxyphenol <=> 2-Polyprenyl-6-methoxyphenol. 2-Polyprenyl-6-hydroxyphenol + S-Adenosyl-L-methionine <=> 2-Polyprenyl-6-methoxyphenol + S-Adenosyl-L-homocysteine (R08769, EC 2.1.1.222). Catalysed by 2-polyprenyl-6-hydroxyphenyl methylase / 3-demethylubiquinone-9 3-methyltransferase: MCB1EB_1767.
6) 2-Polyprenyl-6-methoxyphenol <=> 2-Methoxy-6-all-trans-polyprenyl-1,4-benzoquinol. 2-Polyprenyl-6-methoxyphenol + Oxygen <=> 2-Methoxy-6-all-trans-polyprenyl-1,4-benzoquinol + H2O (R12658, EC 1.14.13.-). Catalysed by 2-octaprenyl-6-methoxyphenol hydroxylase: MCB1EB_1940.
7) 2-Methoxy-6-all-trans-polyprenyl-1,4-benzoquinol <=> 5-Methoxy-2-methyl-3-(all-trans-polyprenyl)benzene-1,4-diol. S-Adenosyl-L-methionine + 2-Methoxy-6-all-trans-polyprenyl-1,4-benzoquinol <=> S-Adenosyl-L-homocysteine + 5-Methoxy-2-methyl-3-(all-trans-polyprenyl)benzene-1,4-diol (R09737, EC 2.1.1.201). Catalysed by demethylmenaquinone methyltransferase / 2-methoxy-6-polyprenyl-1,4-benzoquinol methylase: MCB1EB_0773.
8) 5-Methoxy-2-methyl-3-(all-trans-polyprenyl)benzene-1,4-diol <=> 3-Demethylubiquinol. 5-Methoxy-2-methyl-3-(all-trans-polyprenyl)benzene-1,4-diol + Reduced acceptor + Oxygen <=> 3-Demethylubiquinol + Acceptor + H2O (R12067, EC 1.14.99.60). Catalysed by 3-demethoxyubiquinol 3-hydroxylase: MCB1EB_2055.
9) 3-Demethylubiquinol <=> Ubiquinol. S-Adenosyl-L-methionine + 3-Demethylubiquinol <=> S-Adenosyl-L-homocysteine + Ubiquinol (R12657, EC 2.1.1.64). Catalysed by 2-polyprenyl-6-hydroxyphenyl methylase / 3-demethylubiquinone-9 3-methyltransferase: MCB1EB_1767.

Reaction sequence 4:
1) L-Glutamate <=> L-Glutamyl-tRNA(Glu). tRNA(Glu) + L-Glutamate + ATP <=> L-Glutamyl-tRNA(Glu) + Diphosphate + AMP (R05578, EC 6.1.1.17). Catalysed by glutamyl-tRNA synthetase: MCB1EB_1233.
2) L-Glutamyl-tRNA(Glu) <=> (S)-4-Amino-5-oxopentanoate. L-Glutamyl-tRNA(Glu) + NADPH + H+ <=> (S)-4-Amino-5-oxopentanoate + tRNA(Glu) + NADP+ (R04109, EC 1.2.1.70). Catalysed by glutamyl-tRNA reductase: MCB1EB_0615.
3) (S)-4-Amino-5-oxopentanoate <=> 5-Aminolevulinate. 5-Aminolevulinate <=> (S)-4-Amino-5-oxopentanoate (R02272, EC 5.4.3.8). Catalysed by glutamate-1-semialdehyde 2,1-aminomutase: MCB1EB_0153.
4) 5-Aminolevulinate <=> Porphobilinogen. 2 5-Aminolevulinate <=> Porphobilinogen + 2 H2O (R00036, EC 4.2.1.24). Catalysed by porphobilinogen synthase: MCB1EB_0262.
5) Porphobilinogen <=> Hydroxymethylbilane. 4 Porphobilinogen + H2O <=> Hydroxymethylbilane + 4 Ammonia (R00084, EC 2.5.1.61). Catalysed by hydroxymethylbilane synthase: MCB1EB_1127.
6) Hydroxymethylbilane <=> Uroporphyrinogen III. Hydroxymethylbilane <=> Uroporphyrinogen III + H2O (R03165, EC 4.2.1.75). Catalysed by uroporphyrinogen-III synthase: MCB1EB_1126.
7) Uroporphyrinogen III <=> Coproporphyrinogen III. Uroporphyrinogen III <=> Coproporphyrinogen III + 4 CO2 (R03197, EC 4.1.1.37). Catalysed by uroporphyrinogen decarboxylase: MCB1EB_0041.
8) Coproporphyrinogen III <=> Protoporphyrinogen IX. Coproporphyrinogen III + Oxygen <=> Protoporphyrinogen IX + 2 CO2 + 2 H2O (R03220, EC 1.3.3.3). Catalysed by coproporphyrinogen III oxidase: MCB1EB_0933.
9) Protoporphyrinogen IX => Protoporphyrin. Protoporphyrinogen IX + 3 Acceptor <=> Protoporphyrin + 3 Reduced acceptor (R12605, EC 1.3.99.-). Catalysed by protoporphyrinogen IX oxidase: MCB1EB_1999.
10) Protoporphyrin <=> Heme. Protoporphyrin + Fe2+ <=> Heme + 2 H+ (R00310, EC 4.98.1.1). Catalysed by protoporphyrin/coproporphyrin ferrochelatase: MCB1EB_0112.

Reaction sequence 5:
1) Phosphoenolpyruvate + D-Erythrose 4-phosphate <=> 2-Dehydro-3-deoxy-D-arabino-heptonate 7-phosphate. Phosphoenolpyruvate + D-Erythrose 4-phosphate + H2O <=> 2-Dehydro-3-deoxy-D-arabino-heptonate 7-phosphate + Orthophosphate (R01826, EC 2.5.1.54). Catalysed by 3-deoxy-7-phosphoheptulonate synthase: MCB1EB_0104.
2) 2-Dehydro-3-deoxy-D-arabino-heptonate 7-phosphate <=> 3-Dehydroquinate. 2-Dehydro-3-deoxy-D-arabino-heptonate 7-phosphate <=> 3-Dehydroquinate + Orthophosphate (R03083, EC 4.2.3.4). Catalysed by 3-dehydroquinate synthase: MCB1EB_0277.
3) 3-Dehydroquinate <=> 3-Dehydroshikimate. 3-Dehydroquinate <=> 3-Dehydroshikimate + H2O (R03084, EC 4.2.1.10). Catalysed by 3-dehydroquinate dehydratase II: MCB1EB_1899.
4) 3-Dehydroshikimate <=> Shikimate. Shikimate + NADP+ <=> 3-Dehydroshikimate + NADPH + H+ (R02413, EC 1.1.1.25). Catalysed by shikimate dehydrogenase: MCB1EB_1879.
5) Shikimate <=> Shikimate 3-phosphate. ATP + Shikimate <=> ADP + Shikimate 3-phosphate (R02412, EC 2.7.1.71). Catalysed by shikimate kinase: MCB1EB_0276.
6) Shikimate 3-phosphate <=> 5-O-(1-Carboxyvinyl)-3-phosphoshikimate. Phosphoenolpyruvate + Shikimate 3-phosphate <=> Orthophosphate + 5-O-(1-Carboxyvinyl)-3-phosphoshikimate (R03460, EC 2.5.1.19). Catalysed by 3-phosphoshikimate 1-carboxyvinyltransferase: MCB1EB_1760.
7) 5-O-(1-Carboxyvinyl)-3-phosphoshikimate <=> Chorismate. 5-O-(1-Carboxyvinyl)-3-phosphoshikimate <=> Chorismate + Orthophosphate (R01714, EC 4.2.3.5). Catalysed by chorismate synthase: MCB1EB_1172.

Reaction sequence 6:
1) Chorismate <=> Anthranilate. Chorismate + Ammonia <=> Anthranilate + Pyruvate + H2O (R00985, EC 4.1.3.27). Catalysed by anthranilate synthase component I: MCB1EB_0349; anthranilate synthase component II: MCB1EB_0348. Alternatively: Chorismate + L-Glutamine <=> Anthranilate + Pyruvate + L-Glutamate (R00986, EC 4.1.3.27). Catalysed by anthranilate synthase component I: MCB1EB_0349; anthranilate synthase component II: MCB1EB_0348.
2) Anthranilate <=> N-(5-Phospho-D-ribosyl)anthranilate. N-(5-Phospho-D-ribosyl)anthranilate + Diphosphate <=> Anthranilate + 5-Phospho-alpha-D-ribose 1-diphosphate (R01073, EC 2.4.2.18). Catalysed by anthranilate phosphoribosyltransferase: MCB1EB_0347.
3) N-(5-Phospho-D-ribosyl)anthranilate <=> 1-(2-Carboxyphenylamino)-1-deoxy-D-ribulose 5-phosphate (R03509, EC 5.3.1.24). Catalysed by phosphoribosylanthranilate isomerase: MCB1EB_1861.
4) 1-(2-Carboxyphenylamino)-1-deoxy-D-ribulose 5-phosphate <=> Indoleglycerol phosphate. 1-(2-Carboxyphenylamino)-1-deoxy-D-ribulose 5-phosphate <=> Indoleglycerol phosphate + CO2 + H2O (R03508, EC 4.1.1.48). Catalysed by indole-3-glycerol phosphate synthase: MCB1EB_0346.
5) Indoleglycerol phosphate <=> L-Tryptophan. L-Serine + Indoleglycerol phosphate <=> L-Tryptophan + D-Glyceraldehyde 3-phosphate + H2O (R02722, EC 4.2.1.20). Catalysed by tryptophan synthase alpha chain: MCB1EB_1859; tryptophan synthase beta chain: MCB1EB_1860.

Reaction sequence 7:
1) L-Aspartate <=> 4-Phospho-L-aspartate. ATP + L-Aspartate <=> ADP + 4-Phospho-L-aspartate (R00480, EC 2.7.2.4). Catalysed by aspartate kinase: MCB1EB_1070.
2) 4-Phospho-L-aspartate <=> L-Aspartate 4-semialdehyde. L-Aspartate 4-semialdehyde + Orthophosphate + NADP+ <=> 4-Phospho-L-aspartate + NADPH + H+ (R02291, EC 1.2.1.11). Catalysed by aspartate-semialdehyde dehydrogenase: MCB1EB_1863.
3) L-Aspartate 4-semialdehyde <=> L-Homoserine. L-Homoserine + NAD+ <=> L-Aspartate 4-semialdehyde + NADH + H+ (R01773, EC 1.1.1.3). Catalysed by homoserine dehydrogenase: MCB1EB_1877. Alternatively: L-Homoserine + NADP+ <=> L-Aspartate 4-semialdehyde + NADPH + H+ (R01775, EC 1.1.1.3). Catalysed by homoserine dehydrogenase: MCB1EB_1877.
4) L-Homoserine <=> O-Phospho-L-homoserine. ATP + L-Homoserine <=> ADP + O-Phospho-L-homoserine (R01771, EC 2.7.1.39). Catalysed by homoserine kinase type II: MCB1EB_0967.
5) O-Phospho-L-homoserine <=> L-Threonine. O-Phospho-L-homoserine + H2O <=> L-Threonine + Orthophosphate (R01466, EC 4.2.3.1). Catalysed by threonine synthase: MCB1EB_1876.

Reaction sequence 8:
1) 3-Methyl-2-oxobutanoic acid + Acetyl-CoA <=> alpha-Isopropylmalate. alpha-Isopropylmalate + CoA <=> Acetyl-CoA + 3-Methyl-2-oxobutanoic acid + H2O (R01213, EC 2.3.3.13). Catalysed by 2-isopropylmalate synthase: MCB1EB_1110.
2) alpha-Isopropylmalate <=> (2R,3S)-3-Isopropylmalate. alpha-Isopropylmalate <=> 2-Isopropylmaleate + H2O (R03968, EC 4.2.1.33). Catalysed by 3-isopropylmalate/(R)-2-methylmalate dehydratase large subunit: MCB1EB_2194; 3-isopropylmalate/(R)-2-methylmalate dehydratase small subunit: MCB1EB_2193. Then: (2R,3S)-3-Isopropylmalate <=> 2-Isopropylmaleate + H2O (R04001, EC 4.2.1.33). Catalysed by 3-isopropylmalate/(R)-2-methylmalate dehydratase large subunit: MCB1EB_2194; 3-isopropylmalate/(R)-2-methylmalate dehydratase small subunit: MCB1EB_2193.
3) (2R,3S)-3-Isopropylmalate => 4-Methyl-2-oxopentanoate. (2R,3S)-3-Isopropylmalate + NAD+ <=> (2S)-2-Isopropyl-3-oxosuccinate + NADH + H+ (R04426, EC 1.1.1.85). Catalysed by 3-isopropylmalate dehydrogenase: MCB1EB_1864. Then: 4-Methyl-2-oxopentanoate + CO2 <=> (2S)-2-Isopropyl-3-oxosuccinate (R01652). Non-enzymatic.

Reaction sequence 9:
1) D-Glucose 1-phosphate <=> dTDP-glucose. dTTP + D-Glucose 1-phosphate <=> Diphosphate + dTDP-glucose (R02328, EC 2.7.7.24). Catalysed by glucose-1-phosphate thymidylyltransferase: MCB1EB_0534, MCB1EB_2103.
2) dTDP-glucose <=> dTDP-4-oxo-6-deoxy-D-glucose. dTDP-glucose <=> dTDP-4-oxo-6-deoxy-D-glucose + H2O (R06513, EC 4.2.1.46). Catalysed by dTDP-glucose 4,6-dehydratase: MCB1EB_2104.
3) dTDP-4-oxo-6-deoxy-D-glucose <=> dTDP-4-dehydro-beta-L-rhamnose (R06514, EC 5.1.3.13). Catalysed by dTDP-4-dehydrorhamnose 3,5-epimerase: MCB1EB_2102.
4) dTDP-4-dehydro-beta-L-rhamnose <=> dTDP-L-rhamnose. dTDP-L-rhamnose + NADP+ <=> dTDP-4-dehydro-beta-L-rhamnose + NADPH + H+ (R02777, EC 1.1.1.133). Catalysed by dTDP-4-dehydrorhamnose reductase: MCB1EB_2101.

Reaction sequence 10:
1) Chorismate <=> Prephenate (R01715, EC 5.4.99.5). Catalysed by chorismate mutase / prephenate dehydratase: MCB1EB_1762.
2) Prephenate <=> Phenylpyruvate. Prephenate <=> Phenylpyruvate + H2O + CO2 (R01373, EC 4.2.1.51). Catalysed by chorismate mutase / prephenate dehydratase: MCB1EB_1762.
3) Phenylpyruvate <=> L-Phenylalanine. L-Phenylalanine + 2-Oxoglutarate <=> Phenylpyruvate + L-Glutamate (R00694, EC 2.6.1.57, 2.6.1.9). Catalysed by histidinol-phosphate aminotransferase: MCB1EB_0291; aromatic-amino-acid transaminase: MCB1EB_0487.

Reaction sequence 11 (genes listed for only part of it):
1) GTP <=> 2,5-Diamino-6-(5-phospho-D-ribosylamino)pyrimidin-4(3H)-one. GTP + 4 H2O <=> Formate + 2,5-Diamino-6-(5-phospho-D-ribosylamino)pyrimidin-4(3H)-one + 2 Orthophosphate (R00425, EC 3.5.4.25). Catalysed by 3,4-dihydroxy 2-butanone 4-phosphate synthase / GTP cyclohydrolase II: MCB1EB_0150.
2) 2,5-Diamino-6-(5-phospho-D-ribosylamino)pyrimidin-4(3H)-one <=> 5-Amino-6-(5'-phosphoribosylamino)uracil. 2,5-Diamino-6-(5-phospho-D-ribosylamino)pyrimidin-4(3H)-one + H2O <=> 5-Amino-6-(5'-phosphoribosylamino)uracil + Ammonia (R03459, EC 3.5.4.26). Catalysed by diaminohydroxyphosphoribosylaminopyrimidine deaminase / 5-amino-6-(5-phosphoribosylamino)uracil reductase: MCB1EB_0152.
3) 5-Amino-6-(5'-phosphoribosylamino)uracil <=> 5-Amino-6-(5'-phospho-D-ribitylamino)uracil. 5-Amino-6-(5'-phospho-D-ribitylamino)uracil + NADP+ <=> 5-Amino-6-(5'-phosphoribosylamino)uracil + NADPH + H+ (R03458, EC 1.1.1.193). Catalysed by diaminohydroxyphosphoribosylaminopyrimidine deaminase / 5-amino-6-(5-phosphoribosylamino)uracil reductase: MCB1EB_0152.
4) 5-Amino-6-(5'-phospho-D-ribitylamino)uracil <=> 5-Amino-6-(1-D-ribitylamino)uracil. Reaction R07280. No gene is listed for this step.
5) New starting compound: D-Ribulose 5-phosphate <=> L-3,4-Dihydroxybutan-2-one 4-phosphate. D-Ribulose 5-phosphate <=> L-3,4-Dihydroxybutan-2-one 4-phosphate + Formate (R07281, EC 4.1.99.12). Catalysed by 3,4-dihydroxy 2-butanone 4-phosphate synthase / GTP cyclohydrolase II: MCB1EB_0150.
6) 5-Amino-6-(1-D-ribitylamino)uracil + L-3,4-Dihydroxybutan-2-one 4-phosphate <=> 6,7-Dimethyl-8-(D-ribityl)lumazine. 5-Amino-6-(1-D-ribitylamino)uracil + L-3,4-Dihydroxybutan-2-one 4-phosphate <=> 6,7-Dimethyl-8-(D-ribityl)lumazine + 2 H2O + Orthophosphate (R04457, EC 2.5.1.78). Catalysed by 6,7-dimethyl-8-ribityllumazine synthase: MCB1EB_0149.
7) 6,7-Dimethyl-8-(D-ribityl)lumazine <=> Riboflavin. 2 6,7-Dimethyl-8-(D-ribityl)lumazine <=> Riboflavin + 5-Amino-6-(1-D-ribitylamino)uracil (R00066, EC 2.5.1.9). Catalysed by riboflavin synthase: MCB1EB_0151.
8) Riboflavin <=> FMN. ATP + Riboflavin <=> ADP + FMN (R00549, EC 2.7.1.26). Catalysed by riboflavin kinase / FMN adenylyltransferase: MCB1EB_2028.
9) FMN <=> FAD. ATP + FMN <=> Diphosphate + FAD (R00161, EC 2.7.7.2). Catalysed by riboflavin kinase / FMN adenylyltransferase: MCB1EB_2028.

Reaction sequence 12 (genes listed for only part of it):
1) D-Glyceraldehyde 3-phosphate + Pyruvate <=> 1-Deoxy-D-xylulose 5-phosphate. Pyruvate + D-Glyceraldehyde 3-phosphate <=> 1-Deoxy-D-xylulose 5-phosphate + CO2 (R05636, EC 2.2.1.7). Catalysed by 1-deoxy-D-xylulose-5-phosphate synthase: MCB1EB_0999.
2) 1-Deoxy-D-xylulose 5-phosphate <=> 2-C-Methyl-D-erythritol 4-phosphate. 2-C-Methyl-D-erythritol 4-phosphate + NADP+ <=> 1-Deoxy-D-xylulose 5-phosphate + NADPH + H+ (R05688, EC 1.1.1.267). Catalysed by 1-deoxy-D-xylulose-5-phosphate reductoisomerase: MCB1EB_0856.
3) 2-C-Methyl-D-erythritol 4-phosphate <=> 4-(Cytidine 5'-diphospho)-2-C-methyl-D-erythritol. 2-C-Methyl-D-erythritol 4-phosphate + CTP <=> 4-(Cytidine 5'-diphospho)-2-C-methyl-D-erythritol + Diphosphate (R05633, EC 2.7.7.60). Catalysed by 2-C-methyl-D-erythritol 4-phosphate cytidylyltransferase: MCB1EB_0901.
4) 4-(Cytidine 5'-diphospho)-2-C-methyl-D-erythritol <=> 2-Phospho-4-(cytidine 5'-diphospho)-2-C-methyl-D-erythritol. 4-(Cytidine 5'-diphospho)-2-C-methyl-D-erythritol + ATP <=> 2-Phospho-4-(cytidine 5'-diphospho)-2-C-methyl-D-erythritol + ADP (R05634, EC 2.7.1.148). Catalysed by 4-diphosphocytidyl-2-C-methyl-D-erythritol kinase: MCB1EB_0722.
5) 2-Phospho-4-(cytidine 5'-diphospho)-2-C-methyl-D-erythritol <=> 2-C-Methyl-D-erythritol 2,4-cyclodiphosphate. 2-Phospho-4-(cytidine 5'-diphospho)-2-C-methyl-D-erythritol <=> 2-C-Methyl-D-erythritol 2,4-cyclodiphosphate + CMP (R05637, EC 4.6.1.12). Catalysed by 2-C-methyl-D-erythritol 2,4-cyclodiphosphate synthase: MCB1EB_0902.
6) 2-C-Methyl-D-erythritol 2,4-cyclodiphosphate <=> 1-Hydroxy-2-methyl-2-butenyl 4-diphosphate. 2-C-Methyl-D-erythritol 2,4-cyclodiphosphate + 2 Reduced ferredoxin <=> 1-Hydroxy-2-methyl-2-butenyl 4-diphosphate + H2O + 2 Oxidized ferredoxin (R08689, EC 1.17.7.1). Catalysed by (E)-4-hydroxy-3-methylbut-2-enyl-diphosphate synthase: MCB1EB_0733. Alternatively: 1-Hydroxy-2-methyl-2-butenyl 4-diphosphate + H2O + Oxidized flavodoxin <=> 2-C-Methyl-D-erythritol 2,4-cyclodiphosphate + Reduced flavodoxin (R10859, EC 1.17.7.3). Catalysed by (E)-4-hydroxy-3-methylbut-2-enyl-diphosphate synthase: MCB1EB_0733.
7) 1-Hydroxy-2-methyl-2-butenyl 4-diphosphate <=> Isopentenyl diphosphate. 1-Hydroxy-2-methyl-2-butenyl 4-diphosphate + 2 Reduced ferredoxin + 2 H+ <=> Isopentenyl diphosphate + 2 Oxidized ferredoxin + H2O (R05884, EC 1.17.7.4). Catalysed by 4-hydroxy-3-methylbut-2-en-1-yl diphosphate reductase: MCB1EB_2094.
8) Isopentenyl diphosphate <=> Dimethylallyl diphosphate. Reaction R01123. No gene is listed for this step.

Reaction sequence 13 (genes listed for only part of it):
1) L-Aspartate <=> 4-Phospho-L-aspartate. Reaction R00480 (MCB1EB_1070), as in step 1 of reaction sequence 7.
2) 4-Phospho-L-aspartate <=> L-Aspartate 4-semialdehyde. Reaction R02291 (MCB1EB_1863), as in step 2 of reaction sequence 7.
3) L-Aspartate 4-semialdehyde <=> (2S,4S)-4-Hydroxy-2,3,4,5-tetrahydrodipicolinate. L-Aspartate 4-semialdehyde + Pyruvate <=> (2S,4S)-4-Hydroxy-2,3,4,5-tetrahydrodipicolinate + H2O (R10147, EC 4.3.3.7). Catalysed by 4-hydroxy-tetrahydrodipicolinate synthase: MCB1EB_1201.
4) (2S,4S)-4-Hydroxy-2,3,4,5-tetrahydrodipicolinate <=> 2,3,4,5-Tetrahydrodipicolinate. 2,3,4,5-Tetrahydrodipicolinate + NAD+ + H2O <=> (2S,4S)-4-Hydroxy-2,3,4,5-tetrahydrodipicolinate + NADH + H+ (R04198, EC 1.17.1.8). Catalysed by 4-hydroxy-tetrahydrodipicolinate reductase: MCB1EB_2004. Alternatively: 2,3,4,5-Tetrahydrodipicolinate + NADP+ + H2O <=> (2S,4S)-4-Hydroxy-2,3,4,5-tetrahydrodipicolinate + NADPH + H+ (R04199, EC 1.17.1.8). Catalysed by 4-hydroxy-tetrahydrodipicolinate reductase: MCB1EB_2004.
5) 2,3,4,5-Tetrahydrodipicolinate <=> LL-2,6-Diaminoheptanedioate. Reaction R07613. No gene is listed for this step.
6) LL-2,6-Diaminoheptanedioate <=> meso-2,6-Diaminoheptanedioate (R02735, EC 5.1.1.7). Catalysed by diaminopimelate epimerase: MCB1EB_0075.
7) meso-2,6-Diaminoheptanedioate <=> L-Lysine. meso-2,6-Diaminoheptanedioate <=> L-Lysine + CO2 (R00451, EC 4.1.1.20). Catalysed by diaminopimelate decarboxylase: MCB1EB_0270.

Reaction sequence 14 (genes listed for only part of it):
1) Ammonia <=> L-Glutamine. ATP + L-Glutamate + Ammonia <=> ADP + Orthophosphate + L-Glutamine (R00253, EC 6.3.1.2). Catalysed by glutamine synthetase: MCB1EB_1244.
2) L-Glutamine <=> Carbamoyl phosphate. 2 ATP + L-Glutamine + HCO3- + H2O <=> 2 ADP + Orthophosphate + L-Glutamate + Carbamoyl phosphate (R00575, EC 6.3.5.5). Catalysed by carbamoyl-phosphate synthase large subunit: MCB1EB_2073; carbamoyl-phosphate synthase small subunit: MCB1EB_2074.
3) Carbamoyl phosphate <=> L-Citrulline. Carbamoyl phosphate + L-Ornithine <=> Orthophosphate + L-Citrulline (R01398, EC 2.1.3.3). Catalysed by ornithine carbamoyltransferase: MCB1EB_2156.
4) L-Citrulline <=> N-(L-Arginino)succinate. ATP + L-Citrulline + L-Aspartate <=> AMP + Diphosphate + N-(L-Arginino)succinate (R01954, EC 6.3.4.5). Catalysed by argininosuccinate synthase: MCB1EB_2157.
5) N-(L-Arginino)succinate <=> L-Arginine. N-(L-Arginino)succinate <=> Fumarate + L-Arginine (R01086, EC 4.3.2.1). Catalysed by argininosuccinate lyase: MCB1EB_1129.
6) L-Arginine <=> CO2 + Ammonia. Reaction R13308. No gene is listed for this step.

Reaction sequence 15 (genes listed for only part of it):
1) Acetyl-CoA + Oxaloacetate <=> Citrate. Citrate + CoA <=> Acetyl-CoA + H2O + Oxaloacetate (R00351, EC 2.3.3.1). Catalysed by citrate synthase: MCB1EB_1865.
2) Citrate <=> cis-Aconitate. Citrate <=> cis-Aconitate + H2O (R01325, EC 4.2.1.3). Catalysed by aconitate hydratase: MCB1EB_1875.
3) cis-Aconitate <=> Isocitrate. Isocitrate <=> cis-Aconitate + H2O (R01900, EC 4.2.1.3). Catalysed by aconitate hydratase: MCB1EB_1875.
4) Isocitrate <=> Glyoxylate. Reaction R00479. No gene is listed for this step.
5) Acetyl-CoA + Glyoxylate => (S)-Malate. Reaction R00472 or R00473 then R10612. No gene is listed for this step.
6) (S)-Malate <=> Oxaloacetate. (S)-Malate + NAD+ <=> Oxaloacetate + NADH + H+ (R00342, EC 1.1.1.37). Catalysed by malate dehydrogenase: MCB1EB_1873.

Reaction sequence 16 (genes listed for only part of it):
1) L-Valine <=> 3-Methyl-2-oxobutanoic acid. Reaction R01214 (MCB1EB_1971), as in step 5 of reaction sequence 1.
2) 3-Methyl-2-oxobutanoic acid <=> 2-Dehydropantoate. 5,10-Methylenetetrahydrofolate + 3-Methyl-2-oxobutanoic acid + H2O <=> Tetrahydrofolate + 2-Dehydropantoate (R01226, EC 2.1.2.11). Catalysed by 3-methyl-2-oxobutanoate hydroxymethyltransferase: MCB1EB_2176.
3) 2-Dehydropantoate <=> (R)-Pantoate. Reaction R02472. No gene is listed for this step.
4) New starting compound: L-Aspartate <=> beta-Alanine. L-Aspartate <=> beta-Alanine + CO2 (R00489, EC 4.1.1.11). Catalysed by aspartate 1-decarboxylase: MCB1EB_1155.
5) (R)-Pantoate + beta-Alanine <=> Pantothenate. ATP + (R)-Pantoate + beta-Alanine <=> AMP + Diphosphate + Pantothenate (R02473, EC 6.3.2.1). Catalysed by pantoate--beta-alanine ligase: MCB1EB_1154.

Reaction sequence 17 (genes listed for only part of it):
1) Dimethylallyl diphosphate + Isopentenyl diphosphate <=> Geranyl diphosphate. Dimethylallyl diphosphate + Isopentenyl diphosphate <=> Diphosphate + Geranyl diphosphate (R01658, EC 2.5.1.1). Catalysed by farnesyl diphosphate synthase: MCB1EB_0998.
2) Geranyl diphosphate + Isopentenyl diphosphate <=> trans,trans-Farnesyl diphosphate. Geranyl diphosphate + Isopentenyl diphosphate <=> Diphosphate + trans,trans-Farnesyl diphosphate (R02003, EC 2.5.1.10). Catalysed by farnesyl diphosphate synthase: MCB1EB_0998.
3) trans,trans-Farnesyl diphosphate + Isopentenyl diphosphate <=> Geranylgeranyl diphosphate. Reaction R02061. No gene is listed for this step.

Further reactions:
- 3-Oxo-OPC8-CoA <=> OPC6-CoA. OPC6-CoA + Acetyl-CoA <=> CoA + 3-Oxo-OPC8-CoA (R07891, EC 2.3.1.16). Catalysed by acetyl-CoA acyltransferase: MCB1EB_0365.
- 3-Oxo-OPC6-CoA <=> OPC4-CoA. OPC4-CoA + Acetyl-CoA <=> CoA + 3-Oxo-OPC6-CoA (R07895, EC 2.3.1.16). Catalysed by acetyl-CoA acyltransferase: MCB1EB_0365.
- 3-Oxo-OPC4-CoA <=> (+)-7-Isojasmonic acid CoA. (+)-7-Isojasmonic acid CoA + Acetyl-CoA <=> CoA + 3-Oxo-OPC4-CoA (R07899, EC 2.3.1.16). Catalysed by acetyl-CoA acyltransferase: MCB1EB_0365.
- Acetyl-CoA <=> Acetoacetyl-CoA. 2 Acetyl-CoA <=> CoA + Acetoacetyl-CoA (R00238, EC 2.3.1.16). Catalysed by acetyl-CoA acyltransferase: MCB1EB_0365.
- trans-Anhydromevalonate 5-phosphate <=> Isopentenyl phosphate. trans-Anhydromevalonate 5-phosphate <=> Isopentenyl phosphate + CO2 (R12895, EC 4.1.1.126). Catalysed by flavin prenyltransferase: MCB1EB_0376.
- Glycine <=> L-Serine. 5,10-Methylenetetrahydrofolate + Glycine + H2O <=> Tetrahydrofolate + L-Serine (R00945, EC 2.1.2.1). Catalysed by glycine hydroxymethyltransferase: MCB1EB_1789.

The pathway described above: Biosynthesis of secondary metabolites - Mycoavidus cysteinexigens
KEGG pathway mcys01110
Class: Pathway map
